Organism: Caenorhabditis elegans
Category: Metabolic

Description:
A triglyceride (TG, triacylglycerol, TAG, or triacylglyceride) is an ester derived from glycerol and three fatty acids. Triglycerides are the main constituents of body fat in humans and other animals, as well as vegetable fat (Wikipedia). De novo biosynthesis of triglycerides is also known as the phosphatidic acid pathway. All membrane-localized enzymes are coloured dark green in the image. First, dihydroxyacetone phosphate (or glycerone phosphate) from glycolysis is used by the cytoplasmic enzyme glycerol-3-phosphate dehydrogenase [NAD(+)] to synthesize sn-glycerol 3-phosphate. Second, the mitochondrial outer membrane enzyme glycerol-3-phosphate acyltransferase esterifies an acyl-group to the sn-1 position of sn-glycerol 3-phosphate to form 1-acyl-sn-glycerol 3-phosphate (lysophosphatidic acid or LPA). The next three steps are localized to the endoplasmic reticulum membrane. The enzyme 1-acyl-sn-glycerol-3-phosphate acyltransferase converts LPA into phosphatidic acid (1,2-diacyl-sn-glycerol 3-phosphate) by esterifying an acyl-group to the sn-2 position of the glycerol backbone. Next, phosphatidate phosphatase catalyzes the conversion of phosphatidic acid into diacylglycerol. Last, the enzyme diacylglycerol O-acyltransferase synthesizes triacylglycerol from diacylglycerol and a fatty acyl-CoA.

Proteins:
Probable glycerol-3-phosphate dehydrogenase 2 (gpdh-2, P34517); O-acyltransferase (mboa-2, Q9NCE1); LiPIN (Mammalian lipodystrophy associated) homolog (lpin-1, Q9XXT5); Putative 1-acyl-sn-glycerol-3-phosphate acyltransferase acl-1 (acl-1, Q93841); Probable glycerol-3-phosphate acyltransferase, mitochondrial (acl-6, Q22949)

Metabolites:
Arachidonyl-CoA; Coenzyme A; DG(14:0/20:3(5Z,8Z,11Z)/0:0); Dihydroxyacetone phosphate; Glycerol 3-phosphate; Hydrogen Ion; LPA(14:0/0:0); Meadoyl-CoA; NAD; NADH; PA(14:0/20:3(5Z,8Z,11Z)); Phosphate; TG(14:0/20:3(5Z,8Z,11Z)/20:4(5Z,8Z,11Z,14Z)); Tetradecanoyl-CoA; Water

Reactions and transport:
1. NADH + Dihydroxyacetone phosphate + Hydrogen Ion => NAD + Glycerol 3-phosphate; enzyme: Glycerol-3-phosphate dehydrogenase [NAD(+)], cytoplasmic (gpdh-2)
2. Tetradecanoyl-CoA + Glycerol 3-phosphate => Coenzyme A + LPA(14:0/0:0); enzyme: Probable glycerol-3-phosphate acyltransferase, mitochondrial (acl-6)
3. Transport: LPA(14:0/0:0) [Mitochondrial Outer Membrane] => LPA(14:0/0:0) [Endoplasmic Reticulum Membrane]
4. LPA(14:0/0:0) + Meadoyl-CoA => Coenzyme A + PA(14:0/20:3(5Z,8Z,11Z)); enzyme: Putative 1-acyl-sn-glycerol-3-phosphate acyltransferase acl-1 (acl-1)
5. Water + PA(14:0/20:3(5Z,8Z,11Z)) => DG(14:0/20:3(5Z,8Z,11Z)/0:0) + Phosphate; enzyme: LiPIN (Mammalian lipodystrophy associated) homolog (lpin-1)
6. Arachidonyl-CoA + DG(14:0/20:3(5Z,8Z,11Z)/0:0) => Coenzyme A + TG(14:0/20:3(5Z,8Z,11Z)/20:4(5Z,8Z,11Z,14Z)); enzyme: O-acyltransferase (mboa-2)

Linked pathways:
Glycolysis via Dihydroxyacetone phosphate

Pathway: De Novo Triacylglycerol Biosynthesis TG(14:0/20:3(5Z,8Z,11Z)/20:4(5Z,8Z,11Z,14Z)) (SMP0085575, PW086594)